One subsystem of AGORA2 Streptococcus pneumoniae SP18 BS74, a genome-scale metabolic model of Streptococcus pneumoniae SP18 BS74, version 2.01: 9 reactions and 8 genes.

1. acyl-carrier protein synthase, EC 2.7.8.7
   apoprotein + CoA → acyl carrier protein + H+ + adenosine 3,5-bismonophosphate(4-)  (cytosol)
   Genes: CGSSP18BS74_RS17530

2. 2 dehydropantoate 2 reductase, EC 1.1.1.169
   2-Dehydropantoate + H+ + NADPH ⇌ NADP+ + (R)-Pantoate  (cytosol)
   Genes: CGSSP18BS74_RS16550

3. Pantothenate Kinase, EC 2.7.1.33
   ATP + (R)-Pantothenate → D-4-Phosphopantothenate + ADP + H+  (cytosol)
   Genes: 406561.5.1537_7.peg

4. Phosphopantothenate-Cysteine Ligase, EC 6.3.2.-, 6.3.2.5
   D-4-Phosphopantothenate + ATP + L-cysteine → N-((R)-4-Phosphopantothenoyl)-L-cysteine + AMP + H+ + Diphosphate  (cytosol)
   Genes: CGSSP18BS74_RS19485

5. Phosphopantothenoylcysteine Decarboxylase, EC 4.1.1.36
   N-((R)-4-Phosphopantothenoyl)-L-cysteine + H+ → CO2 + Pantetheine 4-phosphate  (cytosol)
   Genes: 406561.5.1432.peg

6. Phosphopantetheine Adenylyltransferase (Ec 2.7.7.3)
   ATP + H+ + Pantetheine 4-phosphate → Dephospho-CoA + Diphosphate  (cytosol)
   Genes: 406561.5.1735_15.peg

7. Dephospho Coenzyme A Kinase, EC 2.7.1.24
   ATP + Dephospho-CoA → ADP + CoA + H+  (cytosol)
   Genes: 406561.5.730_12.peg

8. ATP:Pantothenate 4-Phosphotransferase, EC 2.7.1.33
   ATP + pantetheine ⇌ ADP + H+ + Pantetheine 4-phosphate  (cytosol)
   Genes: 406561.5.1537_7.peg

9. (R)-4-Phosphopantothenate:L-Cysteine Ligase Ec:6.3.2.5
   D-4-Phosphopantothenate + CTP + L-cysteine → N-((R)-4-Phosphopantothenoyl)-L-cysteine + CMP + H+ + Diphosphate  (cytosol)
   Genes: 406561.5.1433.peg

Genes: CGSSP18BS74_RS17530, 406561.5.730_12.peg, CGSSP18BS74_RS16550, 406561.5.1537_7.peg, 406561.5.1432.peg, CGSSP18BS74_RS19485, 406561.5.1735_15.peg, 406561.5.1433.peg

Subsystem: CoA synthesis